Biosynthesis of cofactors - Streptomyces violaceoruber (part 2 of 2)
KEGG pathway svu01240
Organism: Streptomyces violaceoruber (Prokaryotes > Bacteria > Actinomycetota > Streptomyces)
The steps and any description are KEGG's general ones. This genome's genes are matched to them by orthology.

Pimeloyl-ACP biosynthesis, BioC-BioH pathway, malonyl-ACP => pimeloyl-ACP (module M00572, partly present)
(3) 3-Ketoglutaryl-[acp] methyl ester => 3-Hydroxyglutaryl-[acp] methyl ester. 3-Ketoglutaryl-[acp] methyl ester + NADPH + H+ <=> 3-Hydroxyglutaryl-[acp] methyl ester + NADP+ (R10116, EC 1.1.1.100). Catalysed by 3-oxoacyl-[acyl-carrier protein] reductase: B1H20_03430, B1H20_06080, B1H20_06175, B1H20_09650, B1H20_09655, B1H20_13810, B1H20_14075, B1H20_27260, B1H20_29600, B1H20_29910, B1H20_30230, B1H20_30890.
(4) 3-Hydroxyglutaryl-[acp] methyl ester => Enoylglutaryl-[acp] methyl ester. 3-Hydroxyglutaryl-[acp] methyl ester <=> Enoylglutaryl-[acp] methyl ester + H2O (R10117, EC 4.2.1.59). Catalysed by 3-hydroxyacyl-[acyl-carrier-protein] dehydratase: B1H20_30880, B1H20_30885.
(5) Enoylglutaryl-[acp] methyl ester => Glutaryl-[acp] methyl ester. Reaction R10118. No gene is listed for this step.
(6) Glutaryl-[acp] methyl ester => 3-Ketopimeloyl-[acp] methyl ester. Glutaryl-[acp] methyl ester + Malonyl-[acyl-carrier protein] <=> 3-Ketopimeloyl-[acp] methyl ester + CO2 + Acyl-carrier protein (R10119, EC 2.3.1.179). Catalysed by 3-oxoacyl-[acyl-carrier-protein] synthase II: B1H20_01470, B1H20_09040, B1H20_30250, B1H20_30810, B1H20_30820, B1H20_30835, B1H20_30840.
(7) 3-Ketopimeloyl-[acp] methyl ester => 3-Hydroxypimeloyl-[acp] methyl ester. 3-Ketopimeloyl-[acp] methyl ester + NADPH + H+ <=> 3-Hydroxypimeloyl-[acp] methyl ester + NADP+ (R10120, EC 1.1.1.100). Catalysed by 3-oxoacyl-[acyl-carrier protein] reductase: B1H20_03430, B1H20_06080, B1H20_06175, B1H20_09650, B1H20_09655, B1H20_13810, B1H20_14075, B1H20_27260, B1H20_29600, B1H20_29910, B1H20_30230, B1H20_30890.
(8) 3-Hydroxypimeloyl-[acp] methyl ester => Enoylpimeloyl-[acp] methyl ester. 3-Hydroxypimeloyl-[acp] methyl ester <=> Enoylpimeloyl-[acp] methyl ester + H2O (R10121, EC 4.2.1.59). Catalysed by 3-hydroxyacyl-[acyl-carrier-protein] dehydratase: B1H20_30880, B1H20_30885.
(9) Enoylpimeloyl-[acp] methyl ester => Pimeloyl-[acyl-carrier protein] methyl ester. Reaction R10122. No gene is listed for this step.
(10) Pimeloyl-[acyl-carrier protein] methyl ester => Pimeloyl-[acyl-carrier protein]. Reaction R09725. No gene is listed for this step.

NAD biosynthesis, tryptophan => quinolinate => NAD (module M00912, partly present)
(1) L-Tryptophan => L-Formylkynurenine. L-Tryptophan + Oxygen <=> L-Formylkynurenine (R00678, EC 1.13.11.11). Catalysed by tryptophan 2,3-dioxygenase: B1H20_02185, B1H20_15625.
(2) L-Formylkynurenine => L-Kynurenine. Reaction R01959. No gene is listed for this step.
(3) L-Kynurenine => 3-Hydroxy-L-kynurenine. Reaction R01960. No gene is listed for this step.
(4) 3-Hydroxy-L-kynurenine => 3-Hydroxyanthranilate. 3-Hydroxy-L-kynurenine + H2O <=> 3-Hydroxyanthranilate + L-Alanine (R02668, EC 3.7.1.3). Catalysed by kynureninase: B1H20_15620.
(5) 3-Hydroxyanthranilate => 2-Amino-3-carboxymuconate semialdehyde. 3-Hydroxyanthranilate + Oxygen <=> 2-Amino-3-carboxymuconate semialdehyde (R02665, EC 1.13.11.6). Catalysed by 3-hydroxyanthranilate 3,4-dioxygenase: B1H20_29080.
(6) 2-Amino-3-carboxymuconate semialdehyde => Quinolinate. Quinolinate + H2O <=> 2-Amino-3-carboxymuconate semialdehyde (R04293). Non-enzymatic.
(7) Quinolinate => Nicotinate D-ribonucleotide. Reaction R03348 (B1H20_19835), as in step 3 of module M00115.
(8) Nicotinate D-ribonucleotide => Deamino-NAD+. Reaction R03005 (B1H20_09940), as in step 4 of module M00115.
(9) Deamino-NAD+ => NAD+. Reaction R00257 (B1H20_08135), as in step 5 of module M00115.

Thiamine biosynthesis, prokaryotes, AIR (+ DXP/glycine) => TMP/TPP (module M00895, partly present)
(1) Sulfur-carrier protein => Adenylyl-[sulfur-carrier protein]. Reaction R07459. No gene is listed for this step.
(2) Adenylyl-[sulfur-carrier protein] => Thiocarboxy-[sulfur-carrier protein]. Reaction R07461. No gene is listed for this step.
(3) New starting compound: Glycine => Iminoglycine. Glycine + Oxygen <=> Iminoglycine + Hydrogen peroxide (R07463, EC 1.4.3.19). Catalysed by glycine oxidase: B1H20_07450.
(4) 1-Deoxy-D-xylulose 5-phosphate + Iminoglycine + Thiocarboxy-[sulfur-carrier protein] => 2-[(2R,5Z)-2-Carboxy-4-methylthiazol-5(2H)-ylidene]ethyl phosphate. 1-Deoxy-D-xylulose 5-phosphate + Iminoglycine + Thiocarboxy-[sulfur-carrier protein] <=> 2-[(2R,5Z)-2-Carboxy-4-methylthiazol-5(2H)-ylidene]ethyl phosphate + Sulfur-carrier protein + 2 H2O (R10247, EC 2.8.1.10). Catalysed by thiazole synthase: B1H20_07460.
(5) 2-[(2R,5Z)-2-Carboxy-4-methylthiazol-5(2H)-ylidene]ethyl phosphate => 2-(2-Carboxy-4-methylthiazol-5-yl)ethyl phosphate. Reaction R09977. No gene is listed for this step.
(6) New starting compound: Aminoimidazole ribotide => 4-Amino-2-methyl-5-(phosphooxymethyl)pyrimidine. Aminoimidazole ribotide + S-Adenosyl-L-methionine <=> 4-Amino-2-methyl-5-(phosphooxymethyl)pyrimidine + 5'-Deoxyadenosine + L-Methionine + Formate + CO (R03472, EC 4.1.99.17). Catalysed by phosphomethylpyrimidine synthase: B1H20_17395.
(7) 4-Amino-2-methyl-5-(phosphooxymethyl)pyrimidine => 4-Amino-5-hydroxymethyl-2-methylpyrimidine diphosphate. ATP + 4-Amino-2-methyl-5-(phosphooxymethyl)pyrimidine <=> ADP + 4-Amino-5-hydroxymethyl-2-methylpyrimidine diphosphate (R04509, EC 2.7.4.7). Catalysed by hydroxymethylpyrimidine/phosphomethylpyrimidine kinase: B1H20_26475.
(8) 4-Amino-5-hydroxymethyl-2-methylpyrimidine diphosphate + 2-(2-Carboxy-4-methylthiazol-5-yl)ethyl phosphate => Thiamin monophosphate. 4-Amino-5-hydroxymethyl-2-methylpyrimidine diphosphate + 2-(2-Carboxy-4-methylthiazol-5-yl)ethyl phosphate <=> Thiamin monophosphate + Diphosphate + CO2 (R10712, EC 2.5.1.3). Catalysed by thiamine-phosphate pyrophosphorylase: B1H20_07430.
(9) Thiamin monophosphate => Thiamin diphosphate. ATP + Thiamin monophosphate <=> ADP + Thiamin diphosphate (R00617, EC 2.7.4.16). Catalysed by thiamine-monophosphate kinase: B1H20_26470.

Pantothenate biosynthesis, valine/L-aspartate => pantothenate (module M00119, partly present)
(1) L-Valine <=> 3-Methyl-2-oxobutanoic acid. L-Valine + 2-Oxoglutarate <=> 3-Methyl-2-oxobutanoic acid + L-Glutamate (R01214, EC 2.6.1.42). Catalysed by branched-chain amino acid aminotransferase: B1H20_04645, B1H20_26110.
(2) 3-Methyl-2-oxobutanoic acid => 2-Dehydropantoate. 5,10-Methylenetetrahydrofolate + 3-Methyl-2-oxobutanoic acid + H2O <=> Tetrahydrofolate + 2-Dehydropantoate (R01226, EC 2.1.2.11). Catalysed by 3-methyl-2-oxobutanoate hydroxymethyltransferase: B1H20_08160.
(3) 2-Dehydropantoate => (R)-Pantoate. Reaction R02472. No gene is listed for this step.
(4) New starting compound: L-Aspartate => beta-Alanine. L-Aspartate <=> beta-Alanine + CO2 (R00489, EC 4.1.1.11). Catalysed by aspartate 1-decarboxylase: B1H20_27785, B1H20_32215.
(5) (R)-Pantoate + beta-Alanine => Pantothenate. ATP + (R)-Pantoate + beta-Alanine <=> AMP + Diphosphate + Pantothenate (R02473, EC 6.3.2.1). Catalysed by pantoate--beta-alanine ligase: B1H20_19825.

Molybdenum cofactor biosynthesis, GTP => molybdenum cofactor (module M00880, partly present)
(1) GTP => (8S)-3',8-Cyclo-7,8-dihydroguanosine 5'-triphosphate. GTP + S-Adenosyl-L-methionine + Reduced acceptor <=> (8S)-3',8-Cyclo-7,8-dihydroguanosine 5'-triphosphate + 5'-Deoxyadenosine + L-Methionine + Acceptor (R09394, EC 4.1.99.22). Catalysed by GTP 3',8-cyclase: B1H20_06125.
(2) (8S)-3',8-Cyclo-7,8-dihydroguanosine 5'-triphosphate => Precursor Z. (8S)-3',8-Cyclo-7,8-dihydroguanosine 5'-triphosphate + H2O <=> Precursor Z + Diphosphate (R11372, EC 4.6.1.17). Catalysed by cyclic pyranopterin monophosphate synthase: B1H20_13335.
(3) Precursor Z => Molybdopterin. Precursor Z + 2 Thiocarboxy-[sulfur-carrier protein] <=> Molybdopterin + 2 Sulfur-carrier protein (R09395, EC 2.8.1.12). Catalysed by molybdopterin synthase catalytic subunit: B1H20_24380.
(4) Molybdopterin => Adenylated molybdopterin. Reaction R09726. No gene is listed for this step.
(5) Adenylated molybdopterin => Molybdoenzyme molybdenum cofactor. Adenylated molybdopterin + Molybdate <=> Molybdoenzyme molybdenum cofactor + AMP + H2O (R09735, EC 2.10.1.1). Catalysed by molybdopterin molybdotransferase: B1H20_13340, B1H20_16490.

C1-unit interconversion, prokaryotes (module M00140, partly present)
(1) Tetrahydrofolate => 5,10-Methylenetetrahydrofolate. 5,10-Methylenetetrahydrofolate + Glycine + H2O <=> Tetrahydrofolate + L-Serine (R00945, EC 2.1.2.1). Catalysed by glycine hydroxymethyltransferase: glyA (B1H20_25030), B1H20_25185, B1H20_25820.
(2) 5,10-Methylenetetrahydrofolate <=> 5,10-Methenyltetrahydrofolate. 5,10-Methylenetetrahydrofolate + NADP+ <=> 5,10-Methenyltetrahydrofolate + NADPH (R01220, EC 1.5.1.5). Catalysed by methylenetetrahydrofolate dehydrogenase (NADP+) / methenyltetrahydrofolate cyclohydrolase: B1H20_22365.
(3) 5,10-Methenyltetrahydrofolate <=> 10-Formyltetrahydrofolate. 5,10-Methenyltetrahydrofolate + H2O <=> 10-Formyltetrahydrofolate + H+ (R01655, EC 3.5.4.9). Catalysed by methylenetetrahydrofolate dehydrogenase (NADP+) / methenyltetrahydrofolate cyclohydrolase: B1H20_22365.
(4) 10-Formyltetrahydrofolate => Tetrahydrofolate. Reaction R00943. No gene is listed for this step.

Further reactions
Cobalt-sirohydrochlorin => Cobalt-factor III. Cobalt-sirohydrochlorin + S-Adenosyl-L-methionine <=> Cobalt-factor III + S-Adenosyl-L-homocysteine (R05808, EC 2.1.1.151). Catalysed by precorrin-2 C20-methyltransferase / precorrin-3B C17-methyltransferase: B1H20_18010.
Cobalt-precorrin 4 => Cobalt-precorrin 5A. Cobalt-precorrin 4 + S-Adenosyl-L-methionine <=> Cobalt-precorrin 5A + S-Adenosyl-L-homocysteine (R05810, EC 2.1.1.271). Catalysed by precorrin-4/cobalt-precorrin-4 C11-methyltransferase: B1H20_17965.
Cobalt-precorrin 5B => Cobalt-precorrin 6. Cobalt-precorrin 5B + S-Adenosyl-L-methionine <=> Cobalt-precorrin 6 + S-Adenosyl-L-homocysteine (R07773, EC 2.1.1.195). Catalysed by cobalt-precorrin-5B (C1)-methyltransferase: B1H20_18000.
Cobalt-precorrin 6 => Cobalt-dihydro-precorrin 6. Cobalt-precorrin 6 + NADH + H+ <=> Cobalt-dihydro-precorrin 6 + NAD+ (R05812, EC 1.3.1.106). Catalysed by precorrin-6A/cobalt-precorrin-6A reductase: B1H20_18005.
Cobalt-dihydro-precorrin 6 => Cobalt-precorrin 7. Cobalt-dihydro-precorrin 6 + S-Adenosyl-L-methionine <=> Cobalt-precorrin 7 + S-Adenosyl-L-homocysteine + CO2 (R07774, EC 2.1.1.196). Catalysed by precorrin-6B C5,15-methyltransferase / cobalt-precorrin-6B C5,C15-methyltransferase: B1H20_04715, B1H20_17960.
Cobalt-precorrin 7 => Cobalt-precorrin 8. Cobalt-precorrin 7 + S-Adenosyl-L-methionine <=> Cobalt-precorrin 8 + S-Adenosyl-L-homocysteine (R07775, EC 2.1.1.289). Catalysed by precorrin-6B C5,15-methyltransferase / cobalt-precorrin-6B C5,C15-methyltransferase: B1H20_04715, B1H20_17960.
Cobalt-precorrin 8 <=> Cobyrinate (R05814, EC 5.4.99.60). Catalysed by precorrin-8X/cobalt-precorrin-8 methylmutase: cobH.
Cobyrinate => Cob(II)yrinate a,c diamide. Cobyrinate + 2 L-Glutamine + 2 ATP + 2 H2O <=> Cob(II)yrinate a,c diamide + 2 L-Glutamate + 2 ADP + 2 Orthophosphate (R05815, EC 6.3.5.11). Catalysed by cobyrinic acid a,c-diamide synthase: B1H20_06280.
Demethylmenaquinol => Menaquinol. Demethylmenaquinol + S-Adenosyl-L-methionine <=> Menaquinol + S-Adenosyl-L-homocysteine (R09736, EC 2.1.1.163). Catalysed by demethylmenaquinone methyltransferase / 2-methoxy-6-polyprenyl-1,4-benzoquinol methylase: B1H20_20950.
4-Hydroxybenzoate + all-trans-Polyprenyl diphosphate => 4-Hydroxy-3-polyprenylbenzoate. all-trans-Polyprenyl diphosphate + 4-Hydroxybenzoate <=> 4-Hydroxy-3-polyprenylbenzoate + Diphosphate (R05000, EC 2.5.1.39). Catalysed by 4-hydroxybenzoate polyprenyltransferase: ubiA (B1H20_13885).
4-Hydroxy-3-polyprenylbenzoate => 2-Polyprenylphenol. 2-Polyprenylphenol + CO2 <=> 4-Hydroxy-3-polyprenylbenzoate (R04985, EC 4.1.1.98). Catalysed by 4-hydroxy-3-polyprenylbenzoate decarboxylase: B1H20_13890; flavin prenyltransferase: B1H20_13875.
2-Methoxy-6-all-trans-polyprenyl-1,4-benzoquinol => 5-Methoxy-2-methyl-3-(all-trans-polyprenyl)benzene-1,4-diol. S-Adenosyl-L-methionine + 2-Methoxy-6-all-trans-polyprenyl-1,4-benzoquinol <=> S-Adenosyl-L-homocysteine + 5-Methoxy-2-methyl-3-(all-trans-polyprenyl)benzene-1,4-diol (R09737, EC 2.1.1.201). Catalysed by demethylmenaquinone methyltransferase / 2-methoxy-6-polyprenyl-1,4-benzoquinol methylase: B1H20_20950.
D-Fructose 6-phosphate => D-Mannose 6-phosphate. D-Mannose 6-phosphate <=> D-Fructose 6-phosphate (R00772, EC 5.3.1.8). Catalysed by mannose-6-phosphate isomerase: B1H20_12245.
D-Mannose 1-phosphate => GDP-mannose. GTP + D-Mannose 1-phosphate <=> Diphosphate + GDP-mannose (R00885, EC 2.7.7.13). Catalysed by mannose-1-phosphate guanylyltransferase: B1H20_12315.
7,8-Dihydroneopterin => 6-(Hydroxymethyl)-7,8-dihydropterin. 7,8-Dihydroneopterin <=> Glycolaldehyde + 6-(Hydroxymethyl)-7,8-dihydropterin (R03504, EC 4.1.2.25). Catalysed by 7,8-dihydroneopterin aldolase/epimerase/oxygenase: B1H20_19730.
6-(Hydroxymethyl)-7,8-dihydropterin => Dihydropteroate. 6-(Hydroxymethyl)-7,8-dihydropterin + 4-Aminobenzoate <=> Dihydropteroate + H2O (R03066, EC 2.5.1.15). Catalysed by dihydropteroate synthase: B1H20_19740, B1H20_24070.
6-Hydroxymethyl-7,8-dihydropterin diphosphate => Dihydropteroate. 6-Hydroxymethyl-7,8-dihydropterin diphosphate + 4-Aminobenzoate <=> Diphosphate + Dihydropteroate (R03067, EC 2.5.1.15). Catalysed by dihydropteroate synthase: B1H20_19740, B1H20_24070.
Dihydropteroate => Dihydrofolate. ATP + Dihydropteroate + L-Glutamate <=> ADP + Orthophosphate + Dihydrofolate (R02237, EC 6.3.2.12, 6.3.2.17). Catalysed by dihydrofolate synthase / folylpolyglutamate synthase: B1H20_10070.
D-Glucose 1-phosphate => UDP-glucose. UTP + D-Glucose 1-phosphate <=> Diphosphate + UDP-glucose (R00289, EC 2.7.7.9). Catalysed by UTP--glucose-1-phosphate uridylyltransferase: B1H20_13345.
UDP-glucose => UDP-glucuronate. UDP-glucose + H2O + 2 NAD+ <=> UDP-glucuronate + 2 NADH + 2 H+ (R00286, EC 1.1.1.22). Catalysed by UDPglucose 6-dehydrogenase: B1H20_12435.
L-Gulonate => L-Gulono-1,4-lactone. L-Gulono-1,4-lactone + H2O <=> L-Gulonate (R02933, EC 3.1.1.17). Catalysed by gluconolactonase: B1H20_13650.
2-Oxo-3-hydroxy-4-phosphobutanoate <=> O-Phospho-4-hydroxy-L-threonine. O-Phospho-4-hydroxy-L-threonine + 2-Oxoglutarate <=> 2-Oxo-3-hydroxy-4-phosphobutanoate + L-Glutamate (R05085, EC 2.6.1.52). Catalysed by phosphoserine aminotransferase: B1H20_20370.
Pyridoxine phosphate => Pyridoxal phosphate. Pyridoxine phosphate + Oxygen <=> Hydrogen peroxide + Pyridoxal phosphate (R00278, EC 1.4.3.5). Catalysed by pyridoxamine 5'-phosphate oxidase: B1H20_20515, B1H20_20785.
(2S)-2-Phospholactate => (2S)-Lactyl-2-diphospho-5'-guanosine. (2S)-2-Phospholactate + GTP <=> (2S)-Lactyl-2-diphospho-5'-guanosine + Diphosphate (R09397, EC 2.7.7.68). Catalysed by 2-phospho-L-lactate/phosphoenolpyruvate guanylyltransferase: B1H20_26440.
(2S)-Lactyl-2-diphospho-5'-guanosine + 7,8-Didemethyl-8-hydroxy-5-deazariboflavin => Coenzyme F420-0. 7,8-Didemethyl-8-hydroxy-5-deazariboflavin + (2S)-Lactyl-2-diphospho-5'-guanosine <=> Coenzyme F420-0 + GMP (R09398, EC 2.7.8.28). Catalysed by LPPG:FO 2-phospho-L-lactate transferase: B1H20_12295.
D-Glyceraldehyde 3-phosphate => (5-Formylfuran-3-yl)methyl phosphate. (5-Formylfuran-3-yl)methyl phosphate + Orthophosphate + 2 H2O <=> 2 D-Glyceraldehyde 3-phosphate (R10935, EC 4.2.3.153). Catalysed by (5-formylfuran-3-yl)methyl phosphate synthase: B1H20_02645.
(2R)-O-Phospho-3-sulfolactate => (2R)-3-Sulfolactate. (2R)-O-Phospho-3-sulfolactate + H2O <=> (2R)-3-Sulfolactate + Orthophosphate (R05789, EC 3.1.3.71). Catalysed by 2-phosphosulfolactate phosphatase: B1H20_32645.
3-Sulfopyruvate => Sulfoacetaldehyde. 3-Sulfopyruvate <=> Sulfoacetaldehyde + CO2 (R05774, EC 4.1.1.79). Catalysed by sulfopyruvate decarboxylase subunit alpha: B1H20_34145; sulfopyruvate decarboxylase subunit beta: B1H20_34140.
3-Aminopropanal => beta-Alanine. 3-Aminopropanal + NAD+ + H2O <=> beta-Alanine + NADH + H+ (R00904, EC 1.2.1.3). Catalysed by aldehyde dehydrogenase (NAD+): B1H20_04245, B1H20_05500, B1H20_08530, B1H20_19620, B1H20_22910.
8-Amino-7-(carboxyamino)nonanoate => Dethiobiotin. 8-Amino-7-(carboxyamino)nonanoate + ATP <=> Dethiobiotin + ADP + Orthophosphate (R12934, EC 6.3.3.3). Catalysed by dethiobiotin synthetase: B1H20_03125.
L-Glutamate => gamma-L-Glutamyl-L-cysteine. ATP + L-Glutamate + L-Cysteine <=> ADP + Orthophosphate + gamma-L-Glutamyl-L-cysteine (R00894, EC 6.3.2.2). Catalysed by glutamate---cysteine ligase: B1H20_32560.
D-Ribose 5-phosphate + D-Glyceraldehyde 3-phosphate + L-Glutamine => Pyridoxal phosphate. D-Ribose 5-phosphate + D-Glyceraldehyde 3-phosphate + L-Glutamine <=> Pyridoxal phosphate + L-Glutamate + 3 H2O + Orthophosphate (R10089, EC 4.3.3.6). Catalysed by pyridoxal 5'-phosphate synthase pdxS subunit: B1H20_04540; pyridoxal 5'-phosphate synthase pdxT subunit: B1H20_04535.
7,8-Dihydroneopterin 3'-triphosphate => 7,8-Dihydroneopterin. 7,8-Dihydroneopterin 3'-triphosphate + 3 H2O <=> 7,8-Dihydroneopterin + 3 Orthophosphate (R04620, EC 3.1.3.1). Catalysed by alkaline phosphatase D: B1H20_03210, B1H20_08290.
Chorismate => 4-Amino-4-deoxychorismate. Chorismate + L-Glutamine <=> 4-Amino-4-deoxychorismate + L-Glutamate (R01716, EC 2.6.1.85). Catalysed by para-aminobenzoate synthetase component II: B1H20_16640; para-aminobenzoate synthetase component I: B1H20_04650.
Phylloquinone => Phylloquinol. Phylloquinone + NADH + H+ <=> Phylloquinol + NAD+ (R03816, EC 1.6.5.2). Catalysed by NAD(P)H dehydrogenase (quinone): B1H20_19660; NAD(P)H dehydrogenase (quinone): B1H20_21270, B1H20_24675.
Heme => Heme O. Heme + H2O + trans,trans-Farnesyl diphosphate <=> Heme O + Diphosphate (R07411, EC 2.5.1.141). Catalysed by heme o synthase: B1H20_06510.
GTP => 7,8-Dihydroneopterin 3'-triphosphate. GTP + H2O <=> 7,8-Dihydroneopterin 3'-triphosphate + Formate (R00424, EC 3.5.4.16). Catalysed by GTP cyclohydrolase IA: B1H20_19715, B1H20_22625.
7,8-Dihydroneopterin 3'-triphosphate => 6-Pyruvoyltetrahydropterin. 7,8-Dihydroneopterin 3'-triphosphate <=> 6-Pyruvoyltetrahydropterin + Triphosphate (R04286, EC 4.2.3.12). Catalysed by 6-pyruvoyltetrahydropterin/6-carboxytetrahydropterin synthase: B1H20_22615.
4-Methyl-5-(2-phosphooxyethyl)thiazole + 4-Amino-5-hydroxymethyl-2-methylpyrimidine diphosphate => Thiamin monophosphate. 4-Amino-5-hydroxymethyl-2-methylpyrimidine diphosphate + 4-Methyl-5-(2-phosphooxyethyl)thiazole <=> Diphosphate + Thiamin monophosphate (R03223, EC 2.5.1.3). Catalysed by thiamine-phosphate pyrophosphorylase: B1H20_07430.
Menaquinone => Menaquinol. Menaquinone + H+ + NADH <=> Menaquinol + NAD+ (R02964, EC 1.6.5.2). Catalysed by NAD(P)H dehydrogenase (quinone): B1H20_19660; NAD(P)H dehydrogenase (quinone): B1H20_21270, B1H20_24675.
NAD+ => NADP+. ATP + NAD+ <=> ADP + NADP+ (R00104, EC 2.7.1.23). Catalysed by NAD+ kinase: B1H20_05920.
Tetrahydrofolate <=> THF-L-glutamate. ATP + Tetrahydrofolate + L-Glutamate <=> ADP + Orthophosphate + THF-L-glutamate (R00942, EC 6.3.2.17). Catalysed by dihydrofolate synthase / folylpolyglutamate synthase: B1H20_10070.
4-Amino-5-hydroxymethyl-2-methylpyrimidine => 4-Amino-2-methyl-5-(phosphooxymethyl)pyrimidine. ATP + 4-Amino-5-hydroxymethyl-2-methylpyrimidine <=> ADP + 4-Amino-2-methyl-5-(phosphooxymethyl)pyrimidine (R03471, EC 2.7.1.49). Catalysed by hydroxymethylpyrimidine/phosphomethylpyrimidine kinase: B1H20_26475.
Enzyme N6-(dihydrolipoyl)lysine <=> Enzyme N6-(lipoyl)lysine. Enzyme N6-(dihydrolipoyl)lysine + NAD+ <=> Enzyme N6-(lipoyl)lysine + NADH + H+ (R07618, EC 1.8.1.4). Catalysed by dihydrolipoyl dehydrogenase: B1H20_07775.
L-Methionine => S-Adenosyl-L-methionine. Orthophosphate + Diphosphate + S-Adenosyl-L-methionine <=> ATP + L-Methionine + H2O (R00177, EC 2.5.1.6). Catalysed by S-adenosylmethionine synthetase: B1H20_04290.
Nicotinamide => Nicotinate. Nicotinamide + H2O <=> Nicotinate + Ammonia (R01268, EC 3.5.1.19). Catalysed by nicotinamidase/pyrazinamidase: B1H20_11675.
Nicotinate => Nicotinate D-ribonucleotide. Nicotinate D-ribonucleotide + Diphosphate + ADP + Orthophosphate <=> Nicotinate + 5-Phospho-alpha-D-ribose 1-diphosphate + ATP + H2O + H+ (R01724, EC 6.3.4.21). Catalysed by nicotinate phosphoribosyltransferase: B1H20_11670.
Cob(I)alamin => Cobamide coenzyme. ATP + Cob(I)alamin <=> Triphosphate + Cobamide coenzyme (R01492, EC 2.5.1.17). Catalysed by cob(I)alamin adenosyltransferase: B1H20_25270; cob(I)alamin adenosyltransferase: B1H20_06275.
3-(4-Hydroxyphenyl)pyruvate => Homogentisate. 3-(4-Hydroxyphenyl)pyruvate + Oxygen <=> Homogentisate + CO2 (R02521, EC 1.13.11.27). Catalysed by 4-hydroxyphenylpyruvate dioxygenase: B1H20_11720.
L-Cysteine => [Enzyme]-S-sulfanylcysteine. [Enzyme]-cysteine + L-Cysteine <=> [Enzyme]-S-sulfanylcysteine + L-Alanine (R07460, EC 2.8.1.7). Catalysed by cysteine desulfurase: B1H20_07665, B1H20_25900.
Octanoic acid => [Lipoyl-carrier protein E2]-N6-octanoyl-L-lysine. ATP + Octanoic acid + Lipoyl-carrier protein E2 <=> [Lipoyl-carrier protein E2]-N6-octanoyl-L-lysine + AMP + Diphosphate (R12429, EC 6.3.1.20). Catalysed by lipoate---protein ligase: B1H20_30090.
THF-polyglutamate <=> THF-polyglutamate. ATP + THF-polyglutamate(n) + L-Glutamate <=> ADP + Orthophosphate + THF-polyglutamate(n+1) (R04241, EC 6.3.2.17). Catalysed by dihydrofolate synthase / folylpolyglutamate synthase: B1H20_10070.

Other genes on the map
B1H20_19725: 2-amino-4-hydroxy-6-hydroxymethyldihydropteridine diphosphokinase [K00950; EC 2.7.6.3]

Modules complete in this genome
Riboflavin biosynthesis, plants and bacteria, GTP => riboflavin/FMN/FAD (M00125)
Adenine ribonucleotide biosynthesis, IMP => ADP,ATP (M00049)
Pyrimidine ribonucleotide biosynthesis, UMP => UDP/UTP,CDP/CTP (M00052)
NAD biosynthesis, aspartate => quinolinate => NAD (M00115)
Coenzyme A biosynthesis, pantothenate => CoA (M00120)
Heme biosynthesis, plants and bacteria, glutamate => heme (M00121)
Cobalamin biosynthesis, cobyrinate a,c-diamide => cobalamin (M00122)
Biotin biosynthesis, pimeloyl-ACP/CoA => biotin (M00123)
Siroheme biosynthesis, glutamyl-tRNA => siroheme (M00846)
Lipoic acid biosynthesis, plants and bacteria, octanoyl-ACP => dihydrolipoyl-E2/H (M00881)
Heme biosynthesis, bacteria, glutamyl-tRNA => coproporphyrin III => heme (M00926)
Pyridoxal phosphate biosynthesis, R5P + glyceraldehyde-3P + glutamine => pyridoxal-P (M00916)
Menaquinone biosynthesis, futalosine pathway (M00930)
